Organism: Homo sapiens
Category: Metabolic

Summary:
A triglyceride (TG, triacylglycerol, TAG, or triacylglyceride) is an ester derived from glycerol and three fatty acids. Triglycerides are the main constituents of body fat in humans and other animals, as well as vegetable fat. They are also present in the blood to enable the bidirectional transference of adipose fat and blood glucose from the liver, and are a major component of human skin oils. (Wikipedia) De novo biosynthesis of triglycerides is also known as the phosphatidic acid pathway, and it is mainly associated with the liver and adipose tissue. All membrane-localized enzymes are coloured dark green in the image. First, dihydroxyacetone phosphate (or glycerone phosphate) from glycolysis is used by the cytosolic enzyme glycerol-3-phosphate dehydrogenase [NAD(+)] to synthesize sn-glycerol 3-phosphate. Second, the mitochondrial outer membrane enzyme glycerol-3-phosphate acyltransferase esterifies an acyl-group to the sn-1 position of sn-glycerol 3-phosphate to form 1-acyl-sn-glycerol 3-phosphate (lysophosphatidic acid or LPA). The next three steps are localized to the endoplasmic reticulum membrane. The enzyme 1-acyl-sn-glycerol-3-phosphate acyltransferase converts LPA into phosphatidic acid (1,2-diacyl-sn-glycerol 3-phosphate) by esterifying an acyl-group to the sn-2 position of the glycerol backbone. Next, magnesium-dependent phosphatidate phosphatase catalyzes the conversion of phosphatidic acid into diacylglycerol. Last, the enzyme diacylglycerol O-acyltransferase synthesizes triacylglycerol from diacylglycerol and a fatty acyl-CoA.

Reactions:
1. NADH + Dihydroxyacetone phosphate + Hydrogen Ion => NAD + Glycerol 3-phosphate; enzyme: Glycerol-3-phosphate dehydrogenase [NAD(+)], cytoplasmic (GPD1)
2. Isotetracosanoyl-CoA + Glycerol 3-phosphate => Coenzyme A + LPA(i-24:0/0:0); enzyme: Glycerol-3-phosphate acyltransferase 1, mitochondrial (GPAM)
3. Heptadecanoyl-CoA + LPA(i-24:0/0:0) => Coenzyme A + PA(i-24:0/17:0); enzyme: 1-acyl-sn-glycerol-3-phosphate acyltransferase alpha (AGPAT1)
4. PA(i-24:0/17:0) + Water => DG(i-24:0/17:0/0:0) + Phosphate; enzyme: Phosphatidate phosphatase LPIN1 (LPIN1)
5. DG(i-24:0/17:0/0:0) + Anteisopentacosanoyl-CoA => TG(i-24:0/17:0/a-25:0) + Coenzyme A; enzyme: Diacylglycerol O-acyltransferase 1 (DGAT1)

Linked pathways:
Glycolysis via Dihydroxyacetone phosphate

Proteins:
Glycerol-3-phosphate acyltransferase 1, mitochondrial (GPAM, Q9HCL2); Glycerol-3-phosphate dehydrogenase [NAD(+)], cytoplasmic (GPD1, P21695); 1-acyl-sn-glycerol-3-phosphate acyltransferase alpha (AGPAT1, Q99943); Diacylglycerol O-acyltransferase 1 (DGAT1, O75907); Phosphatidate phosphatase LPIN1 (LPIN1, Q14693)

Metabolites:
Anteisopentacosanoyl-CoA; Coenzyme A; DG(i-24:0/17:0/0:0); Dihydroxyacetone phosphate; Glycerol 3-phosphate; Heptadecanoyl-CoA; Hydrogen Ion; Isotetracosanoyl-CoA; LPA(i-24:0/0:0); NAD; NADH; PA(i-24:0/17:0); Phosphate; TG(i-24:0/17:0/a-25:0); Water

References:
PMID 18238778, PMID 21873652, PMID 16214399, PMID 8944226, PMID 24549054, PMID 7772607, PMID 14702039, PMID 17974005

Pathway: De Novo Triacylglycerol Biosynthesis TG(i-24:0/17:0/a-25:0) (SMP0042641, PW043545)